fatty acid elongation -- saturated in Sorghum bicolor
Subsystem of Sorghum_bicolor_SEED_model (dengxiao01/model_contorl), a genome-scale metabolic model of Sorghum bicolor. It holds 6 reactions and 5 genes.
The model file names no subsystems; reactions are grouped by the subsystem or pathway that their identifiers have in BiGG, VMH, KEGG or MetaCyc, so a group may be only a fragment of its pathway.

1. beta hydroxybutyryl acyl carrier protein dehydrase d0 (rxn18935_d0), EC 4.2.1.58
   Beta-3-hydroxybutyryl-ACPs → H2O + Crotonyl-ACPs  (stroma_0)
   Genes: Sobic.009G150900.1 or Sobic.007G079600.1

2. (3R)-3-hydroxyoctanoyl-[acyl-carrier protein] hydro-lyase (oct-2-enoyl-[acyl-carrier protein]-forming) (rxn18936_d0), EC 4.2.1.59
   3-Hydroxy-octanoyl-ACPs ⇌ H2O + (2E)-Octenoyl-[acp]  (stroma_0)
   Genes: Sobic.009G150900.1 or Sobic.007G079600.1

3. 3-oxo-cis-vaccenoyl-[acyl-carrier protein] reductase (rxn25661_d0), EC 1.1.1.100
   NADP + (R)-3-hydroxy-cis-vacc-11-enoyl-[acp] ⇌ NADPH + H+ + 3-oxo-cis-vaccenoyl-ACPs  (stroma_0)
   Genes: Sobic.006G043700.1 or Sobic.004G152800.1 or Sobic.008G087300.1

4. 3-hydroxy-cis-vaccenoyl-[acyl-carrier protein] dehydratase (rxn25662_d0), EC 4.2.1.61
   (R)-3-hydroxy-cis-vacc-11-enoyl-[acp] → H2O + a ( 2-trans-11-cis)-octadeca-2,11-dienoyl-[acyl-carrier protein]  (stroma_0)
   Genes: Sobic.009G150900.1 or Sobic.007G079600.1

5. 3-oxo-stearoyl-[acyl-carrier protein] reductase (rxn25718_d0), EC 1.1.1.100
   NADP + O-(S-3R-hydroxyoctadecanoylpantetheine-4'-phosphoryl)-L-serine residue ⇌ NADPH + H+ + 3-Oxostearoyl-[acp]  (stroma_0)
   Genes: Sobic.006G043700.1 or Sobic.004G152800.1 or Sobic.008G087300.1

6. 3-hydroxystearoyl-[acyl-carrier protein] dehydratase (rxn25719_d0), EC 4.2.1.59
   O-(S-3R-hydroxyoctadecanoylpantetheine-4'-phosphoryl)-L-serine residue ⇌ H2O + (2E)-Octadecenoyl-[acp]  (stroma_0)
   Genes: Sobic.009G150900.1 or Sobic.007G079600.1

Genes: Sobic.009G150900.1, Sobic.007G079600.1, Sobic.006G043700.1, Sobic.004G152800.1, Sobic.008G087300.1